model_Lplantarum_sampler (BioSystemsUM/merlinv4_paper): Phenylalanine, tyrosine and tryptophan biosynthesis
Organism: Lactiplantibacillus plantarum WCFS1
19 reactions and 21 genes.

reaction | equation | compartment | EC | gene rule | PMID
R00734__in: L-Tyrosine + 2-Oxoglutarate <=> 3-(4-Hydroxyphenyl)pyruvate + L-Glutamate | L-Tyrosine + 2-Oxoglutarate <-> L-Glutamate + 3-(4-Hydroxyphenyl)pyruvate | inside | 2.6.1.57, 2.6.1.5, 2.6.1.1, 2.6.1.9 | lp_2551 or lp_1739 or lp_3207 | -
R00694__in: L-Phenylalanine + 2-Oxoglutarate <=> Phenylpyruvate + L-Glutamate | 2-Oxoglutarate + L-Phenylalanine <-> L-Glutamate + Phenylpyruvate | inside | 2.6.1.57, 2.6.1.5, 2.6.1.1, 2.6.1.9 | lp_2551 or lp_3207 or lp_1739 | -
R00986__in: Chorismate + L-Glutamine <=> Anthranilate + Pyruvate + L-Glutamate | Chorismate + L-Glutamine <-> L-Glutamate + Anthranilate + Pyruvate | inside | 4.1.3.27 | lp_1653 or lp_1652 | -
R00985__in: Chorismate + Ammonia <=> Anthranilate + Pyruvate + H2O | Ammonia + Chorismate <-> H2O + Anthranilate + Pyruvate | inside | 4.1.3.27 | lp_1652 or lp_1653 | -
R01073__in: N-(5-Phospho-D-ribosyl)anthranilate + Diphosphate <=> Anthranilate + 5-Phospho-alpha-D-ribose 1-diphosphate | Diphosphate + N-(5-Phospho-D-ribosyl)anthranilate <-> Anthranilate + 5-Phospho-alpha-D-ribose 1-diphosphate | inside | 2.4.2.18 | lp_1654 | -
R01728__in: Prephenate + NAD+ <=> 3-(4-Hydroxyphenyl)pyruvate + CO2 + NADH + H+ | Prephenate + NAD+ <-> H+ + NADH + 3-(4-Hydroxyphenyl)pyruvate + CO2 | inside | 1.3.1.12 | lp_2034 | -
R01731__in: Oxaloacetate + L-Arogenate <=> L-Aspartate + Prephenate | L-Arogenate + Oxaloacetate <-> L-Aspartate + Prephenate | inside | 2.6.1.57, 2.6.1.78 | lp_3207 | -
R01826__in: Phosphoenolpyruvate + D-Erythrose 4-phosphate + H2O <=> 2-Dehydro-3-deoxy-D-arabino-heptonate 7-phosphate + Orthophosphate | Phosphoenolpyruvate + H2O + D-Erythrose 4-phosphate <-> 2-Dehydro-3-deoxy-D-arabino-heptonate 7-phosphate + Orthophosphate | inside | 2.5.1.54 | lp_1085 | -
R03083__in: 2-Dehydro-3-deoxy-D-arabino-heptonate 7-phosphate <=> 3-Dehydroquinate + Orthophosphate | 2-Dehydro-3-deoxy-D-arabino-heptonate 7-phosphate <-> 3-Dehydroquinate + Orthophosphate | inside | 4.2.3.4 | lp_1086 | -
R03084__in: 3-Dehydroquinate <=> 3-Dehydroshikimate + H2O | 3-Dehydroquinate <-> H2O + 3-Dehydroshikimate | inside | 4.2.1.10 | lp_2798 or lp_3493 | -
R02413__in: Shikimate + NADP+ <=> 3-Dehydroshikimate + NADPH + H+ | Shikimate + NADP+ <-> H+ + NADPH + 3-Dehydroshikimate | inside | 1.1.1.282, 1.1.1.25 | lp_1084 or lp_3499 | -
R02412__in: ATP + Shikimate <=> ADP + Shikimate 3-phosphate | Shikimate + ATP <-> ADP + Shikimate 3-phosphate | inside | 2.7.1.71 | lp_2033 | -
R03460__in: Phosphoenolpyruvate + Shikimate 3-phosphate <=> Orthophosphate + 5-O-(1-Carboxyvinyl)-3-phosphoshikimate | Phosphoenolpyruvate + Shikimate 3-phosphate <-> 5-O-(1-Carboxyvinyl)-3-phosphoshikimate + Orthophosphate | inside | 2.5.1.19 | lp_2035 | -
R01714__in: 5-O-(1-Carboxyvinyl)-3-phosphoshikimate <=> Chorismate + Orthophosphate | 5-O-(1-Carboxyvinyl)-3-phosphoshikimate <-> Chorismate + Orthophosphate | inside | 4.2.3.5 | lp_2037 | -
R03509__in: N-(5-Phospho-D-ribosyl)anthranilate <=> 1-(2-Carboxyphenylamino)-1-deoxy-D-ribulose 5-phosphate | N-(5-Phospho-D-ribosyl)anthranilate <-> 1-(2-Carboxyphenylamino)-1-deoxy-D-ribulose 5-phosphate | inside | 5.3.1.24 | lp_1656 or lp_2556 | -
R03508__in: 1-(2-Carboxyphenylamino)-1-deoxy-D-ribulose 5-phosphate <=> Indoleglycerol phosphate + CO2 + H2O | 1-(2-Carboxyphenylamino)-1-deoxy-D-ribulose 5-phosphate <-> H2O + Indoleglycerol phosphate + CO2 | inside | 4.1.1.48 | lp_1655 | -
R02722__in: L-Serine + Indoleglycerol phosphate <=> L-Tryptophan + D-Glyceraldehyde 3-phosphate + H2O | Indoleglycerol phosphate + L-Serine <-> H2O + L-Tryptophan + D-Glyceraldehyde 3-phosphate | inside | 4.2.1.20 | lp_1657 or (lp_1658 and lp_1657) | -
R00674__in: L-Serine + Indole <=> L-Tryptophan + H2O | Indole + L-Serine <-> H2O + L-Tryptophan | inside | 4.2.1.122, 4.2.1.20 | lp_1658 or lp_1657 | -
R02340__in: Indoleglycerol phosphate <=> Indole + D-Glyceraldehyde 3-phosphate | Indoleglycerol phosphate <-> Indole + D-Glyceraldehyde 3-phosphate | inside | 4.1.2.8, 4.2.1.20 | lp_1658 or lp_1657 | -

Genes: lp_2551, lp_1739, lp_3207, lp_1658, lp_1657, lp_1086, lp_2798, lp_3493, lp_2037, lp_2034, lp_1655, lp_1654, lp_2035, lp_1085, lp_1653, lp_1652, lp_1084, lp_3499, lp_2033, lp_1656, lp_2556